One subsystem of GCF_964248465.1 (pascalaldo/bigg_models_data), a genome-scale metabolic model of an organism or community that the file does not name: 9 reactions and 16 genes.
The model file names no subsystems; reactions are grouped by the subsystem or pathway that their identifiers have in BiGG, VMH, KEGG or MetaCyc, so a group may be only a fragment of its pathway.

- NADP+ + D-Serine <=> 2-Aminomalonate semialdehyde + H+ + NADPH in the cytosol. D-serine dehydrogenase, encoded by CLOINNGCF_964248465_10895.
- NADP+ + L-Serine <=> 2-Aminomalonate semialdehyde + H+ + NADPH in the cytosol. L-serine dehydrogenase (EC 1.1.1.276), encoded by CLOINNGCF_964248465_10895.
- ATP + (R)-Glycerate => D-Glycerate 2-phosphate + ADP + H+ in the cytosol. Glycerate kinase (EC 2.7.1.165, 2.7.1.31), encoded by CLOINNGCF_964248465_09385.
- L-Aspartate 4-semialdehyde + H+ + NADH => L-Homoserine + NAD+ in the cytosol. Homoserine dehydrogenase  NADH   irreversible (EC 1.1.1.3), encoded by CLOINNGCF_964248465_17255.
- 3-Phospho-D-glycerate + NAD+ => 3-Phosphohydroxypyruvate + H+ + NADH in the cytosol. Phosphoglycerate dehydrogenase (EC 1.1.1.95), encoded by CLOINNGCF_964248465_01940 or CLOINNGCF_964248465_04395 or CLOINNGCF_964248465_06605 or CLOINNGCF_964248465_10395 or CLOINNGCF_964248465_12880 or CLOINNGCF_964248465_12930 or CLOINNGCF_964248465_16605.
- 3-Phosphohydroxypyruvate + L-Glutamate => 2-Oxoglutarate + O-Phospho-L-serine in the cytosol. Phosphoserine transaminase (EC 2.6.1.52), encoded by CLOINNGCF_964248465_04400.
- H2O + O-Phospho-L-serine => Phosphate + L-Serine in the cytosol. Phosphoserine phosphatase (L-serine) (EC 3.1.3.3), encoded by CLOINNGCF_964248465_20295.
- L-Serine + 5,6,7,8-Tetrahydrofolate <=> Glycine + H2O + 5,10-Methylenetetrahydrofolate in the cytosol. Glycine hydroxymethyltransferase, reversible (EC 2.1.2.1), encoded by CLOINNGCF_964248465_13135.
- L-Serine => Ammonium + Pyruvate in the cytosol. L-serine deaminase (EC 4.3.1.15, 4.3.1.17, 4.3.1.19), encoded by CLOINNGCF_964248465_12020 or CLOINNGCF_964248465_13920 or CLOINNGCF_964248465_14995.

Genes: CLOINNGCF_964248465_10895, CLOINNGCF_964248465_13135, CLOINNGCF_964248465_09385, CLOINNGCF_964248465_17255, CLOINNGCF_964248465_01940, CLOINNGCF_964248465_04395, CLOINNGCF_964248465_06605, CLOINNGCF_964248465_10395, CLOINNGCF_964248465_12880, CLOINNGCF_964248465_12930, CLOINNGCF_964248465_16605, CLOINNGCF_964248465_04400, CLOINNGCF_964248465_20295, CLOINNGCF_964248465_12020, CLOINNGCF_964248465_13920, CLOINNGCF_964248465_14995

Subsystem: Glycine and Serine Metabolism